One subsystem of Lactobacillus plantarum strain RI-191 (Tjmoutinho/Lactobacillus), a genome-scale metabolic model of Lactiplantibacillus plantarum: 3 reactions and 5 genes.
The model file names no subsystems; reactions are grouped by the subsystem or pathway that their identifiers have in BiGG, VMH, KEGG or MetaCyc, so a group may be only a fragment of its pathway.

- NAD + 4-Hydroxy-5-phenyltetrahydro-1,3-oxazin-2-one <=> NADH + H+ + 5-Phenyl-1,3-oxazinane-2,4-dione in the cytosol. 4-hydroxy-5-phenyltetrahydro-1,3-oxazin-2-one:NAD+ oxidoreductase (EC 1.1.1.1), encoded by 1590_._621_._peg_._1205 or 1590_._621_._peg_._1793 or 1590_._621_._peg_._2268 or 1590_._621_._peg_._2749 or 1590_._621_._peg_._3112.
- NADH + H+ + Aldophosphamide <=> NAD + Alcophosphamide in the cytosol. alcophosphamide:NAD+ oxidoreductase (EC 1.1.1.1), encoded by 1590_._621_._peg_._1205 or 1590_._621_._peg_._1793 or 1590_._621_._peg_._2268 or 1590_._621_._peg_._2749 or 1590_._621_._peg_._3112.
- NAD + 2-Phenyl-1,3-propanediol monocarbamate <=> NADH + H+ + 3-Carbamoyl-2-phenylpropionaldehyde in the cytosol. 2-phenyl-1,3-propanediol monocarbamate:NAD+ oxidoreductase (EC 1.1.1.1), encoded by 1590_._621_._peg_._1205 or 1590_._621_._peg_._1793 or 1590_._621_._peg_._2268 or 1590_._621_._peg_._2749 or 1590_._621_._peg_._3112.

Genes: 1590_._621_._peg_._1205, 1590_._621_._peg_._1793, 1590_._621_._peg_._2268, 1590_._621_._peg_._2749, 1590_._621_._peg_._3112

Subsystem: Drug metabolism - cytochrome P450